KBase model GCF_001655245.1, a genome-scale metabolic model of Mycolicibacterium vaccae 95051: subsystems with one or two reactions
The model file names no subsystems; reactions are grouped by the subsystem or pathway that their identifiers have in BiGG, VMH, KEGG or MetaCyc, so a group may be only a fragment of its pathway.

Biosynthesis of siderophore group nonribosomal peptides
1. Isochorismate pyruvate-hydrolase (rxn02177_c0), EC 3.3.2.1
   H2O + Isochorismate => Pyruvate + 2,3-Dihydroxy-2,3-dihydrobenzoate  (cytosol)
   Genes: MYVA_RS09300 and MYVA_RS20410 and MYVA_RS27660

Cysteine Metabolism
1. Sulfate adenyltransferase (rxn09240_c0)
   H2O + ATP + GTP + Sulfate <=> Phosphate + PPi + GDP + H+ + APS  (cytosol)
   Genes: MYVA_RS20430 and MYVA_RS20425
2. O3-acetyl-L-serine:thiosulfate 2-amino-2-carboxyethyltransferase (reducing, L-cysteine-forming) (rxn05733_c0), EC 2.5.1.47, 2.5.1.49
   H2S2O3 + O-Acetyl-L-serine + trdrd => Acetate + H+ + Sulfite + L-Cysteine + trdox  (cytosol)
   Genes: MYVA_RS25925

(aminomethyl)phosphonate degradation
1. diphosphate phosphohydrolase (rxn00001_c0), EC 3.6.1.1
   H2O + PPi => 2 Phosphate + H+  (cytosol)
   Genes: MYVA_RS25700

Methionine Metabolism
1. L-Serine hydro-lyase (adding homocysteine) (rxn00953_c0), EC 4.2.1.22
   L-Serine + Homocysteine <=> H2O + Cystathionine  (cytosol)
   Genes: MYVA_RS21935

Polycyclic aromatic hydrocarbon degradation
1. 1-hydroxy-2-naphthoate,NADH:oxygen oxidoreductase (2-hydroxylating, decarboxylating) (rxn03906_c0), EC 1.14.13.1, 1.14.13.135
   NADH + O2 + 2 H+ + 1-Hydroxy-2-naphthoate => H2O + NAD + CO2 + 1,2-Naphthalenediol  (cytosol)
   Genes: MYVA_RS14730 and MYVA_RS14230

Transport, Vacuolar
1. H2Ot5 (rxn05319_c0)
   H2O [cytosol] => H2O [extracellular space]
2. L-lysine transport out via proton antiport reversible (rxn05305_c0)
   L-Lysine [cytosol] + H+ [extracellular space] <=> L-Lysine [extracellular space] + H+ [cytosol]
   Genes: MYVA_RS01480

Purine and Pyrimidine Biosynthesis
1. dihydroorotic acid (menaquinone-8) (rxn08336_c0), EC 1.3.3.1
   S-Dihydroorotate + Menaquinone 8 => Orotate + Menaquinol 8  (cytosol)
   Genes: MYVA_RS16605

Cyanoamino acid metabolism
1. (5-Glutamyl)-peptide:amino-acid 5-glutamyltransferase (rxn02791_c0), EC 2.3.2.2
   L-Glutamate + L-3-Cyanoalanine <=> H2O + gamma-Glutamyl-beta-cyanoalanine  (cytosol)
   Genes: MYVA_RS05545 and MYVA_RS07730 and MYVA_RS24520 and MYVA_RS12675

Vitamin B12 metabolism
1. Precorrin 3A + Oxygen <=> Precorrin 3B (rxn11545_c0)
   0.5 O2 + H+ + Precorrin 3A <=> Precorrin 3B  (cytosol)
   Genes: MYVA_RS16250

catechol degradation to beta-ketoadipate
1. 2,5-Dihydro-5-oxofuran-2-acetate lyase (decyclizing) (rxn02782_c0), EC 5.5.1.1
   Muconolactone <=> H+ + cis,cis-Muconate  (cytosol)
   Genes: MYVA_RS25985
2. 5-oxo-2,5-dihydrofuran-2-acetate delta3-delat2-isomerase (rxn02971_c0), EC 5.3.3.4
   Muconolactone <=> 3-oxoadipate-enol-lactone  (cytosol)
   Genes: MYVA_RS25975

Teichoic acid biosynthesis
1. trans-hexaprenyltranstransferase (rxn03891_c0), EC 2.5.1.-, 2.5.1.30
   Isopentenyldiphosphate + all-trans-Hexaprenyl diphosphate => PPi + H+ + all-trans-Heptaprenyl diphosphate  (cytosol)
   Genes: MYVA_RS11985 or MYVA_RS03835

superpathway of phospholipid biosynthesis I (bacteria)
1. acyl-CoA:sn-glycerol-3-phosphate 1-O-acyltransferase (rxn10204_c0), EC 2.3.1.15
   Glycerol-3-phosphate + strcoa => CoA + 1-octadecanoyl-sn-glycerol 3-phosphate  (cytosol)
   Genes: MYVA_RS18840

Peptidoglycan Metabolism
1. Undecaprenyl-diphospho-N-acetylmuramoyl-(N-acetylglucosamine)- (rxn03406_c0), EC 6.3.1.2
   ATP + NH3 + Undecaprenyl-diphospho-N-acetylmuramoyl-(N-acetylglucosamine)-L-alanyl-D-glutamyl-L-lysyl-D-alanyl-D-alanine => ADP + Phosphate + H+ + Undecaprenyl-diphospho-N-acetylmuramoyl-(N-acetylglucosamine)-L-alanyl-D-glutaminyl-L-lysyl-D-alanyl-D-alanine  (cytosol)
   Genes: MYVA_RS00205 and MYVA_RS17215 and MYVA_RS17265 and MYVA_RS26260 and MYVA_RS08195

Aminobenzoate degradation
1. Acylamide aminohydrolase (rxn03869_c0), EC 3.5.1.4
   H2O + Benzamide => NH3 + Benzoate  (cytosol)
   Genes: MYVA_RS05015 and MYVA_RS03175 and MYVA_RS04990
2. 4-Nitrophenyl phosphate phosphohydrolase (rxn02166_c0), EC 3.1.3.1, 3.1.3.2, 3.1.3.41
   H2O + 4-Nitrophenyl phosphate => Phosphate + PNP  (cytosol)
   Genes: MYVA_RS04585

Transport, Outer Membrane Porin
1. FE3t4 (rxn05292_c0)
   fe3 [extracellular space] => fe3 [cytosol]
   Genes: MYVA_RS22415 and MYVA_RS22420
2. Potassium uptake (rxn05206_c0), EC 1.A.1.-.-
   K+ [extracellular space] <=> K+ [cytosol]
   Genes: MYVA_RS08505 and MYVA_RS17610 and MYVA_RS00605

L-idonate degradation
1. D-Gluconate:NADP+ 5-oxidoreductase (rxn01278_c0), EC 1.1.1.69
   NADP + GLCN <=> NADPH + H+ + 5-Dehydrogluconate  (cytosol)
   Genes: MYVA_RS02020

superoxide radicals degradation
1. Superoxide:superoxide oxidoreductase (rxn00206_c0), EC 1.15.1.1
   2 H+ + 2 O2- => O2 + H2O2  (cytosol)
   Genes: MYVA_RS02785

superpathway of chorismate metabolism
1. GTP 7,8-8,9-dihydrolase (rxn00299_c0), EC 3.5.4.16
   H2O + GTP => Formate + H+ + 7,8-Dihydroneopterin 3'-triphosphate  (cytosol)
   Genes: MYVA_RS25655
2. 1,4-dihydroxy-2-naphthoate octaprenyltransferase (rxn08333_c0), EC 2.5.1.74
   1-4-Dihydroxy-2-naphthoate + Farnesylfarnesylgeraniol => CO2 + PPi + 2-Demethylmenaquinol 8  (cytosol)

choline-O-sulfate degradation
1. Choline sulfate sulfohydrolase (rxn00756_c0), EC 3.1.6.6
   H2O + Choline sulfate => Sulfate + H+ + Choline  (cytosol)
   Genes: MYVA_RS19885

TCA cycle VII (acetate-producers)
1. FAD-dependent malate dehydrogenase (rxn08900_c0), EC 1.1.5.4, 1.1.99.16
   L-Malate + Ubiquinone-8 => Oxaloacetate + Ubiquinol-8  (cytosol)
   Genes: MYVA_RS10765

Lysine degradation
1. 6-Amino-2-oxohexanoate cyclation (rxn02916_c0)
   2-Oxo-6-aminocaproate => H2O + H+ + delta1-Piperideine-2-carboxylate  (cytosol)
2. Butanoyl-CoA:(acceptor) 2,3-oxidoreductase (rxn00868_c0), EC 1.3.1.44, 1.3.8.1
   NADH + H+ + Crotonyl-CoA => NAD + Butyryl-CoA  (cytosol)
   Genes: (MYVA_RS13575 and MYVA_RS01160 and MYVA_RS08480 and MYVA_RS19535 and MYVA_RS24815 and MYVA_RS00545 and MYVA_RS08035 and MYVA_RS08800 and MYVA_RS05675 and MYVA_RS01815 and MYVA_RS19485 and MYVA_RS23260 and MYVA_RS18275 and MYVA_RS19510 and MYVA_RS01765 and MYVA_RS20100 and MYVA_RS21265 and MYVA_RS25330 and MYVA_RS12220) or (MYVA_RS25325 and MYVA_RS08665 and MYVA_RS18135 and MYVA_RS25335 and MYVA_RS09130 and MYVA_RS11280 and MYVA_RS08670 and MYVA_RS07110 and MYVA_RS24335 and MYVA_RS19835 and MYVA_RS13890 and MYVA_RS09115 and MYVA_RS05960 and MYVA_RS04105 and MYVA_RS01045)

Dioxin degradation
1. salicylate,NADH:oxygen oxidoreductase (1-hydroxylating, decarboxylating) (rxn00589_c0), EC 1.14.13.1
   NADH + O2 + 2 H+ + SALC => H2O + NAD + CO2 + Catechol  (cytosol)
   Genes: MYVA_RS14730 and MYVA_RS14230

Oxidoreduction of electron transfer metabolites
1. NADH dehydrogenase (ubiquinone-8 & 3.5 protons) (rxn10122_c0), EC 1.6.5.3
   NADH [cytosol] + 4.5 H+ [cytosol] + Ubiquinone-8 [cytosol] <=> NAD [cytosol] + 3.5 H+ [extracellular space] + Ubiquinol-8 [cytosol]
   Genes: MYVA_RS19310 or (MYVA_RS08330 and MYVA_RS08365 and MYVA_RS08315 and MYVA_RS08370 and MYVA_RS08345 and MYVA_RS08355 and MYVA_RS08335 and MYVA_RS08340 and MYVA_RS08350 and MYVA_RS08360 and MYVA_RS08320 and MYVA_RS08325 and MYVA_RS08380 and MYVA_RS08375)

rubber biosynthesis
1. Farnesyl diphosphate:Isopentenyl diphosphate farnesyl cistransferase (rxn03843_c0), EC 2.5.1.-
   Isopentenyldiphosphate + Farnesyldiphosphate => PPi + H+ + trans,trans,cis-Geranylgeranyl diphosphate  (cytosol)
   Genes: MYVA_RS07045

Alanine and Aspartate Metabolism
1. D-Amino acid dehydrogenase (rxn08291_c0), EC 1.4.99.1
   H2O + FAD + H+ + D-Alanine <=> NH3 + Pyruvate + FADH2  (cytosol)
   Genes: MYVA_RS22445 and MYVA_RS24040 and MYVA_RS28770

Lipids
1. acyl-CoA dehydrogenase (hexadecanoyl-CoA) (rxn05732_c0)
   NADH + H+ + (2E)-Hexadecenoyl-CoA => NAD + Palmitoyl-CoA  (cytosol)
   Genes: MYVA_RS13575 and MYVA_RS01160 and MYVA_RS08480 and MYVA_RS19535 and MYVA_RS00545 and MYVA_RS24815 and MYVA_RS08035 and MYVA_RS05675 and MYVA_RS08800 and MYVA_RS23260 and MYVA_RS18275 and MYVA_RS19485 and MYVA_RS12220 and MYVA_RS01765 and MYVA_RS19510 and MYVA_RS20100 and MYVA_RS21265 and MYVA_RS25330 and MYVA_RS01815

formaldehyde oxidation II (glutathione-dependent)
1. S-(hydroxymethyl)glutathione:NADP+ oxidoreductase (rxn04938_c0), EC 1.1.1.284
   NADP + S-(Hydroxymethyl)glutathione <=> NADPH + H+ + S-Formylglutathione  (cytosol)
   Genes: MYVA_RS22320

Glutathione metabolism
1. glutathione gamma-glutamylaminopeptidase (rxn00350_c0), EC 2.3.2.2, 3.4.19.13
   H2O + GSH <=> L-Glutamate + Cys-Gly  (cytosol)
   Genes: MYVA_RS05545 and MYVA_RS07730 and MYVA_RS24520 and MYVA_RS12675
2. L-cysteinylglycine dipeptidase (rxn00650_c0), EC 3.4.11.1, 3.4.11.2, 3.4.11.23
   H2O + Cys-Gly <=> Glycine + L-Cysteine  (cytosol)
   Genes: (MYVA_RS05635 and MYVA_RS10665 and MYVA_RS21235) or (MYVA_RS27305 and MYVA_RS17165) or MYVA_RS12450 or MYVA_RS18780

heterolactic fermentation
1. rxn11040 (rxn11040_c0), EC 1.1.1.343, 1.1.1.44
   NAD + 6-Phospho-D-gluconate <=> NADH + CO2 + D-Ribulose5-phosphate  (cytosol)
   Genes: MYVA_RS00015 and MYVA_RS14550

ATP biosynthesis
1. F(1)-ATPase (rxn10042_c0), EC 3.6.3.14, 7.1.2.2
   ADP [cytosol] + Phosphate [cytosol] + 4 H+ [extracellular space] <=> H2O [cytosol] + ATP [cytosol] + 3 H+ [cytosol]
   Genes: MYVA_RS20225 and MYVA_RS20205 and MYVA_RS20195 and MYVA_RS20190 and MYVA_RS20200 and MYVA_RS20185

adenosylcobalamin biosynthesis II (aerobic)
1. S-adenosyl-L-methionine:uroporphyrinogen-III C-methyltransferase (rxn05005_c0), EC 2.1.1.107
   S-Adenosyl-L-methionine + UroporphyrinogenIII <=> S-Adenosyl-homocysteine + H+ + Precorrin 1  (cytosol)
   Genes: MYVA_RS10790 and MYVA_RS03370
2. S-adenosyl-L-methionine:precorrin-1 C-methyltransferase (rxn05006_c0), EC 2.1.1.107
   S-Adenosyl-L-methionine + Precorrin 1 <=> S-Adenosyl-homocysteine + Precorrin 2  (cytosol)
   Genes: MYVA_RS10790 and MYVA_RS03370

D-Alanine metabolism
1. alanine racemase (rxn00283_c0), EC 5.1.1.1
   L-Alanine <=> D-Alanine  (cytosol)
   Genes: MYVA_RS06010
2. D-AlanineD-Alanine ligase (ADP-forming) (rxn00851_c0), EC 6.3.2.4
   ATP + 2 D-Alanine => ADP + Phosphate + H+ + Ala-Ala  (cytosol)

Butanoate metabolism
1. Acetoacetate:CoA ligase (AMP-forming) (rxn00988_c0), EC 6.2.1.16
   ATP + CoA + Acetoacetate => PPi + AMP + H+ + Acetoacetyl-CoA  (cytosol)
   Genes: (MYVA_RS20880 and MYVA_RS06390 and MYVA_RS25385) or (MYVA_RS22510 and MYVA_RS26455 and MYVA_RS18190 and MYVA_RS03580 and MYVA_RS09145 and MYVA_RS01190 and MYVA_RS14365 and MYVA_RS17295 and MYVA_RS25320 and MYVA_RS09215 and MYVA_RS01785 and MYVA_RS24825 and MYVA_RS20880 and MYVA_RS20935 and MYVA_RS08815 and MYVA_RS23325 and MYVA_RS19610 and MYVA_RS06390 and MYVA_RS23510 and MYVA_RS10225 and MYVA_RS08765 and MYVA_RS24285 and MYVA_RS19795 and MYVA_RS23830 and MYVA_RS22140 and MYVA_RS01350 and MYVA_RS15195 and MYVA_RS01135 and MYVA_RS25125 and MYVA_RS20255 and MYVA_RS24820 and MYVA_RS19110 and MYVA_RS12085 and MYVA_RS23315 and MYVA_RS24340 and MYVA_RS15160 and MYVA_RS01265 and MYVA_RS15675 and MYVA_RS09155 and MYVA_RS17035 and MYVA_RS14355 and MYVA_RS24855 and MYVA_RS19120 and MYVA_RS09295 and MYVA_RS23735 and MYVA_RS04050 and MYVA_RS08060 and MYVA_RS08890 and MYVA_RS04530 and MYVA_RS08835 and MYVA_RS09150)

aerobic respiration I (cytochrome c)
1. dihydronicotinamide adenine dinucleotide-coenzyme Q reductase (rxn08975_c0), EC 1.6.5.2, 1.6.5.3, 1.6.5.9
   NADH + H+ + Ubiquinone-8 => NAD + Ubiquinol-8  (cytosol)
   Genes: MYVA_RS13905 and MYVA_RS22545 and MYVA_RS14605 and MYVA_RS15235
2. fumarate reductase complex (i.e. FRD, involved in anaerobic respiration, repressed in aerobic respiration) (rxn09272_c0), EC 1.3.5.1, 1.3.99.1
   Succinate + Ubiquinone-8 <=> Fumarate + Ubiquinol-8  (cytosol)
   Genes: (MYVA_RS13340 and MYVA_RS06525 and MYVA_RS01390 and MYVA_RS15905) or (MYVA_RS06530 and MYVA_RS06535) or (MYVA_RS06525 and MYVA_RS01390 and MYVA_RS06520 and MYVA_RS13340 and MYVA_RS13345 and MYVA_RS01385 and MYVA_RS15905)

acetoin degradation
1. acetyl-CoA:acetoin O-acetyltransferase (rxn09953_c0), EC 2.3.1.190
   NAD + CoA + ACTN <=> NADH + Acetyl-CoA + H+ + Acetaldehyde  (cytosol)
   Genes: MYVA_RS26505 and MYVA_RS26500

ophiobolin F biosynthesis
1. geranylgeranyl-diphosphate:isopentenyl-diphosphate transtransferase (rxn05287_c0), EC 2.5.1.81
   Isopentenyldiphosphate + Geranylgeranyl diphosphate => PPi + H+ + pendp  (cytosol)
   Genes: MYVA_RS11985 or MYVA_RS03835

enterobacterial common antigen biosynthesis
1. UDP-N-acetyl-D-glucosamine:undecaprenyl-phosphate N-acetyl-D-glucosamine phosphotransferase (rxn08040_c0), EC 2.7.8.33
   UDP-N-acetylglucosamine + Undecaprenylphosphate <=> UMP + Undecaprenyl diphospho N-acetyl-glucosamine  (cytosol)
   Genes: MYVA_RS20230

L-carnitine degradation I
1. Carnityl-CoA dehydratse (rxn08258_c0), EC 4.2.1.-, 4.2.1.149
   Carnitinyl-CoA <=> H2O + crotonobetainyl-CoA  (cytosol)
   Genes: MYVA_RS18360 and MYVA_RS01545

Quinone Biosynthesis
1. PPTT (rxn03892_c0), EC 2.5.1.-, 2.5.1.33
   Isopentenyldiphosphate + pendp => PPi + H+ + all-trans-Hexaprenyl diphosphate  (cytosol)
   Genes: MYVA_RS11985 or MYVA_RS03835

Selenocompound metabolism
1. ATP:selenide, water phosphotransferase (rxn02569_c0), EC 2.7.9.3
   H2O + ATP + Selenide <=> Phosphate + AMP + 2 H+ + Selenophosphate  (cytosol)
   Genes: MYVA_RS04630

pyruvate fermentation to hexanol (engineered)
1. trans-2-hexenoyl-CoA  reductase (NAD+) (rxn10010_c0), EC 1.3.1.44
   NADH + H+ + (2E)-Hexenoyl-CoA => NAD + Hexanoyl-CoA  (cytosol)
   Genes: MYVA_RS13575 and MYVA_RS01160 and MYVA_RS08480 and MYVA_RS19535 and MYVA_RS00545 and MYVA_RS24815 and MYVA_RS08035 and MYVA_RS05675 and MYVA_RS08800 and MYVA_RS23260 and MYVA_RS18275 and MYVA_RS01815 and MYVA_RS19485 and MYVA_RS01765 and MYVA_RS19510 and MYVA_RS20100 and MYVA_RS21265 and MYVA_RS25330 and MYVA_RS12220

pyruvate to cytochrome bo oxidase electron transfer
1. pyruvic (cytochrome b1) dehydrogenase (rxn09167_c0), EC 1.2.2.2, 1.2.5.1
   H2O + Pyruvate + Ubiquinone-8 => CO2 + Acetate + Ubiquinol-8  (cytosol)
   Genes: MYVA_RS09375 and MYVA_RS15455

long-chain fatty acid activation
1. acyl-coenzyme A ligase (rxn09449_c0), EC 6.2.1.3
   ATP + CoA + ocdca => PPi + AMP + H+ + strcoa  (cytosol)
   Genes: MYVA_RS22510 and MYVA_RS26455 and MYVA_RS18190 and MYVA_RS09145 and MYVA_RS03580 and MYVA_RS01190 and MYVA_RS14365 and MYVA_RS17295 and MYVA_RS25320 and MYVA_RS09215 and MYVA_RS01785 and MYVA_RS24825 and MYVA_RS20880 and MYVA_RS20935 and MYVA_RS08815 and MYVA_RS23325 and MYVA_RS19610 and MYVA_RS06390 and MYVA_RS23510 and MYVA_RS10225 and MYVA_RS08765 and MYVA_RS24285 and MYVA_RS19795 and MYVA_RS23830 and MYVA_RS22140 and MYVA_RS01350 and MYVA_RS15195 and MYVA_RS01135 and MYVA_RS25125 and MYVA_RS20255 and MYVA_RS24820 and MYVA_RS19110 and MYVA_RS12085 and MYVA_RS24340 and MYVA_RS23315 and MYVA_RS15160 and MYVA_RS01265 and MYVA_RS15675 and MYVA_RS09155 and MYVA_RS17035 and MYVA_RS14355 and MYVA_RS24855 and MYVA_RS19120 and MYVA_RS23735 and MYVA_RS09295 and MYVA_RS04050 and MYVA_RS08060 and MYVA_RS08890 and MYVA_RS04530 and MYVA_RS08835 and MYVA_RS09150
2. acyl-coenzyme A ligase (rxn05736_c0), EC 6.2.1.3
   ATP + CoA + Myristic acid => PPi + AMP + H+ + Myristoyl-CoA  (cytosol)
   Genes: MYVA_RS22510 and MYVA_RS26455 and MYVA_RS18190 and MYVA_RS09145 and MYVA_RS03580 and MYVA_RS01190 and MYVA_RS14365 and MYVA_RS17295 and MYVA_RS25320 and MYVA_RS09215 and MYVA_RS01785 and MYVA_RS24825 and MYVA_RS20880 and MYVA_RS20935 and MYVA_RS08815 and MYVA_RS23325 and MYVA_RS19610 and MYVA_RS06390 and MYVA_RS23510 and MYVA_RS10225 and MYVA_RS08765 and MYVA_RS24285 and MYVA_RS19795 and MYVA_RS23830 and MYVA_RS22140 and MYVA_RS01350 and MYVA_RS15195 and MYVA_RS01135 and MYVA_RS25125 and MYVA_RS20255 and MYVA_RS24820 and MYVA_RS19110 and MYVA_RS12085 and MYVA_RS24340 and MYVA_RS23315 and MYVA_RS01265 and MYVA_RS15160 and MYVA_RS15675 and MYVA_RS09155 and MYVA_RS17035 and MYVA_RS14355 and MYVA_RS24855 and MYVA_RS19120 and MYVA_RS23735 and MYVA_RS09295 and MYVA_RS08890 and MYVA_RS08060 and MYVA_RS04050 and MYVA_RS04530 and MYVA_RS08835 and MYVA_RS09150

L-valine degradation I
1. isobutyryl-CoA dehydrogenase (rxn01924_c0), EC 1.3.8.-
   FADH2 + Methacrylyl-CoA => FAD + H+ + Isobutyryl-CoA  (cytosol)
   Genes: MYVA_RS08475

Valine, leucine, and isoleucine metabolism
1. 3-Hydroxy-2-methylpropanoate:NAD+ oxidoreductase (rxn01480_c0), EC 1.1.1.31
   NAD + 3-Hydroxyisobutyrate <=> NADH + H+ + 3-Oxo-2-methylpropanoate  (cytosol)
   Genes: (MYVA_RS05670 and MYVA_RS19335 and MYVA_RS24715 and MYVA_RS24550) or (MYVA_RS19735 and MYVA_RS07795 and MYVA_RS23845 and MYVA_RS03120 and MYVA_RS24280)

Central Metabolism
1. 2-oxoglutarate synthase (rev) (rxn05939_c0), EC 1.2.7.3
   CO2 + H+ + Succinyl-CoA + Reducedferredoxin <=> CoA + 2-Oxoglutarate + Oxidizedferredoxin  (cytosol)
   Genes: MYVA_RS18490 or MYVA_RS18485

Carbon fixation pathways in prokaryotes
1. Succinate:(acceptor) oxidoreductase (rxn00288_c0), EC 1.3.99.1
   Fumarate + FADH2 => FAD + Succinate + H+  (cytosol)
   Genes: MYVA_RS06535 or MYVA_RS06530 or (MYVA_RS06525 and MYVA_RS01390 and MYVA_RS06520 and MYVA_RS13340 and MYVA_RS13345 and MYVA_RS01385 and MYVA_RS15905)

superpathway of cytosolic glycolysis (plants), pyruvate dehydrogenase and TCA cycle
1. 2-Oxoglutarate dehydrogenase complex (rxn08094_c0), EC 1.2.1.M9, 1.2.4.2, 1.8.1.4
   NAD + CoA + 2-Oxoglutarate <=> NADH + CO2 + Succinyl-CoA  (cytosol)
   Genes: MYVA_RS20720 or MYVA_RS20720

Channel-type facilitator
1. potassium transport out via proton antiport (rxn05596_c0), EC 2.A.37.-.-
   H+ [extracellular space] + K+ [cytosol] <=> H+ [cytosol] + K+ [extracellular space]
   Genes: MYVA_RS11435 and MYVA_RS02835 and MYVA_RS11440

Styrene degradation
1. AMID5 (rxn03839_c0), EC 3.5.1.4
   H2O + Acrylamide => NH3 + Acrylate  (cytosol)
   Genes: MYVA_RS05015 and MYVA_RS03175 and MYVA_RS04990

trehalose biosynthesis I
1. UDPglucose:D-glucose-6-phosphate 1-alpha-D-glucosyltransferase (rxn00605_c0), EC 2.4.1.15
   UDP-glucose + D-glucose-6-phosphate <=> UDP + Trehalose 6-phosphate  (cytosol)
   Genes: MYVA_RS24730

Inositol Metabolism
1. rxn03931 (rxn03931_c0), EC 3.7.1.-
   H2O + DKDI => H+ + DKH  (cytosol)
   Genes: MYVA_RS18635

Nucleotide Metabolism
1. adenylate kinase (Inorganic triphosphate) (rxn10052_c0)
   AMP + Triphosphate <=> ADP + PPi  (cytosol)
   Genes: MYVA_RS05630

arsenic detoxification (mammals)
1. arsenite transporter via uniport (rxn05507_c0)
   Arsenite [cytosol] <=> Arsenite [extracellular space]
   Genes: MYVA_RS25500

superpathway of histidine, purine, and pyrimidine biosynthesis
1. (S)-dihydroorotate:quinone oxidoreductase (rxn08335_c0), EC 1.3.3.1, 1.3.5.2
   S-Dihydroorotate + Ubiquinone-8 => Orotate + Ubiquinol-8  (cytosol)
   Genes: MYVA_RS16605

Tryptophan metabolism
1. Indole-3-acetamide amidohydrolase (rxn02222_c0), EC 3.5.1.4
   H2O + Indole-3-acetamide => NH3 + Indoleacetate  (cytosol)
   Genes: MYVA_RS05015 and MYVA_RS03175 and MYVA_RS04990

Respiration
1. Ferredoxin:NADP+ oxidoreductase (rxn05937_c0), EC 1.18.1.2
   NADP + H+ + Reducedferredoxin <=> NADPH + Oxidizedferredoxin  (cytosol)
   Genes: MYVA_RS08495 and MYVA_RS23580

sedoheptulose bisphosphate bypass
1. ATP:Sedoheptulose 7-phosphate 1-phosphotransferase (rxn01343_c0), EC 2.7.1.11
   ATP + Sedoheptulose7-phosphate <=> ADP + H+ + Sedoheptulose 1,7-bisphosphate  (cytosol)
   Genes: MYVA_RS09740

Alternate Carbon
1. S-adenosyl-L-methionine:(E)-prop-1-ene-1,2,3-tricarboxylate 2'-O-methyltransferase (rxn04016_c0), EC 2.1.1.144
   S-Adenosyl-L-methionine + trans-Aconitate <=> S-Adenosyl-homocysteine + (E)-3-(Methoxycarbonyl)pent-2-enedioate  (cytosol)
   Genes: MYVA_RS01915

superpathway of purine nucleotides de novo biosynthesis II
1. glycinamide ribonucleotide transformylase (rxn04783_c0), EC 2.1.2.-
   ATP + Formate + GAR => ADP + Phosphate + H+ + N-Formyl-GAR  (cytosol)
   Genes: MYVA_RS21955 and MYVA_RS02530

pentose phosphate pathway (oxidative branch) I
1. D-glucose-6-phosphate:NADP+ 1-oxidoreductase (rxn00604_c0), EC 1.1.1.363, 1.1.1.49
   NADP + D-glucose-6-phosphate <=> NADPH + H+ + 6-phospho-D-glucono-1-5-lactone  (cytosol)
   Genes: MYVA_RS12755

Fatty acid activation
1. fatty-acid--CoA ligase (octadecenoate) (rxn09448_c0)
   ATP + CoA + octadecenoate => PPi + AMP + Octadecenoyl-CoA  (cytosol)
   Genes: MYVA_RS22510 and MYVA_RS26455 and MYVA_RS18190 and MYVA_RS03580 and MYVA_RS09145 and MYVA_RS01190 and MYVA_RS14365 and MYVA_RS17295 and MYVA_RS25320 and MYVA_RS09215 and MYVA_RS01785 and MYVA_RS24825 and MYVA_RS20880 and MYVA_RS20935 and MYVA_RS08815 and MYVA_RS23325 and MYVA_RS19610 and MYVA_RS06390 and MYVA_RS23510 and MYVA_RS10225 and MYVA_RS08765 and MYVA_RS24285 and MYVA_RS19795 and MYVA_RS23830 and MYVA_RS22140 and MYVA_RS01350 and MYVA_RS15195 and MYVA_RS01135 and MYVA_RS25125 and MYVA_RS20255 and MYVA_RS24820 and MYVA_RS19110 and MYVA_RS12085 and MYVA_RS23315 and MYVA_RS24340 and MYVA_RS15160 and MYVA_RS01265 and MYVA_RS15675 and MYVA_RS09155 and MYVA_RS17035 and MYVA_RS14355 and MYVA_RS24855 and MYVA_RS19120 and MYVA_RS09295 and MYVA_RS23735 and MYVA_RS04050 and MYVA_RS08060 and MYVA_RS08890 and MYVA_RS04530 and MYVA_RS08835 and MYVA_RS09150

poly(ribitol phosphate) wall teichoic acid biosynthesis I (B. subtilis)
1. UDP-N-acetyl-D-mannosamine:N-acetyl-beta-D-glucosaminyldiphosphoundecaprenol beta-1,4-N-acetylmannosaminyltransferase (rxn03852_c0), EC 2.4.1.187
   UDP-N-acetyl-D-mannosamine + Undecaprenyl diphospho N-acetyl-glucosamine => UDP + N-Acetyl-beta-D-mannosaminyl-1,4-N-acetyl-D- glucosaminyldiphosphoundecaprenol  (cytosol)

Fatty acid synthesis
1. b-ketoacyl synthetase (n-C18:1) (rxn10030_c0)
   15 NADPH + Acetyl-CoA + 22 H+ + 8 Malonyl-CoA => 7 H2O + 15 NADP + 9 CoA + 8 CO2 + octadecenoate  (cytosol)

Threonine and Lysine Metabolism
1. diaminopimelate dehydrogenase (rxn10484_c0)
   NADPH + NH3 + 2 H+ + tetrahydrodipicolinate => NADP + meso-2,6-Diaminopimelate  (cytosol)

L-lysine biosynthesis I
1. L-Aspartate-4-semialdehyde hydro-lyase (adding pyruvate and cyclizing) (rxn01644_c0), EC 4.2.1.52
   Pyruvate + L-Aspartate4-semialdehyde => 2 H2O + H+ + Dihydrodipicolinate  (cytosol)